Nitrogen cycle - Trinickia violacea
KEGG pathway tvl01310
Organism: Trinickia violacea (Prokaryotes > Bacteria > Betaproteobacteria > Trinickia)
Genes are placed on KEGG's reference pathway by orthology. The organism may not use every step.
Only part of this genome's gene assignments is listed here.
Class: Pathway map

[Assimilatory nitrate reduction, nitrate => ammonia (module M00531, complete in this genome)]
Step 1: Nitrate => Nitrite. Nitrite + Acceptor + H2O <=> Nitrate + Reduced acceptor (R00798, EC 1.7.99.-). Catalysed by nitrate reductase / nitrite oxidoreductase, beta subunit: narH (FAZ95_31660); assimilatory nitrate reductase catalytic subunit: FAZ95_30875; nitrate reductase gamma subunit: narI (FAZ95_31670).
Step 2: Nitrite => Ammonia. Ammonia + 3 NAD+ + 2 H2O <=> Nitrite + 3 NADH + 3 H+ (R00787, EC 1.7.1.4). Catalysed by nitrite reductase [NAD(P)H] small subunit: nirD (FAZ95_30880). Alternatively: Ammonia + 3 NADP+ + 2 H2O <=> Nitrite + 3 NADPH + 3 H+ (R00789, EC 1.7.1.4). Catalysed by nitrite reductase [NAD(P)H] small subunit: nirD.

[Further reactions]
- Nitrate => Nitrite. Nitrate + Hydroquinone <=> Nitrite + Quinone + H2O (R09497, EC 1.7.5.1). Catalysed by nitrate reductase / nitrite oxidoreductase, beta subunit: narH; nitrate reductase gamma subunit: narI.

[Modules complete in this genome]
- Assimilatory nitrate reduction, nitrate => ammonia (M00531)
